Terpenoid backbone biosynthesis in Bacteroides nordii
Subsystem of 291645.0 (lanl/friendlyNets), a genome-scale metabolic model of Bacteroides nordii. It holds 13 reactions and 7 genes.
The model file names no subsystems; reactions are grouped by the subsystem or pathway that their identifiers have in BiGG, VMH, KEGG or MetaCyc, so a group may be only a fragment of its pathway.

- NADPH + H+ + 1-deoxy-D-xylulose5-phosphate → NADP + 2-C-methyl-D-erythritol4-phosphate in the cytosol. 1-Deoxy-D-xylulose-5-phosphate isomeroreductase (EC 1.1.1.267), no gene assigned.
- 2-C-methyl-D-erythritol4-phosphate + CTP → PPi + 4--cytidine5-diphospho-2-C-methyl-D-erythritol in the cytosol. CTP: 2-C-Methyl-D-erythritol 4-phosphate cytidylyltransferase (EC 2.7.7.60), encoded by K8P02_RS14095 [WP_002562586.1].
- 4--cytidine5-diphospho-2-C-methyl-D-erythritol + ATP → ADP + H+ + 2-phospho-4--cytidine5-diphospho-2-C-methyl-D-erythritol in the cytosol. ATP:4-(Cytidine 5'-diphospho)-2-C-methyl-D-erythritol 2-phosphotransferase (EC 2.7.1.148), encoded by WP_195660702.1.
- 2-phospho-4--cytidine5-diphospho-2-C-methyl-D-erythritol ⇌ 2-C-methyl-D-erythritol2-4-cyclodiphosphate + CMP in the cytosol. 2-Phospho-4-(cytidine 5'-diphospho)-2-C-methyl-D-erythritol CMP-lyase (cyclizing) (EC 4.6.1.12), encoded by WP_002562273.1.
- 2 H+ + 2-C-methyl-D-erythritol2-4-cyclodiphosphate + 2 Reducedferredoxin → H2O + 1-Hydroxy-2-methyl-2-butenyl 4-diphosphate + 2 Oxidizedferredoxin in the cytosol. (E)-4-hydroxy-3-methylbut-2-en-1-yl-diphosphate:oxidized ferredoxinoxidoreductase (hydrating) (EC 1.17.7.1), no gene assigned.
- 1-Hydroxy-2-methyl-2-butenyl 4-diphosphate + NADH + H+ → H2O + NAD + DMAPP in the cytosol. 1-hydroxy-2-methyl-2-(E)-butenyl 4-diphosphate reductase (dmpp) (EC 1.17.1.2), encoded by WP_234130764.1.
- Isopentenyldiphosphate ⇌ DMAPP in the cytosol. Isopentenyl-diphosphate delta3-delta2-isomerase (EC 5.3.3.2), encoded by WP_234130749.1 or WP_195660218.1.
- Isopentenyldiphosphate + DMAPP → Geranyldiphosphate + PPi + H+ in the cytosol. Dimethylallyl-diphosphate:isopentenyl-diphosphate (EC 2.5.1.1), no gene assigned.
- Isopentenyldiphosphate + Geranyldiphosphate → PPi + H+ + Farnesyldiphosphate in the cytosol. Geranyl-diphosphate:isopentenyl-diphosphate geranyltrans-transferase (EC 2.5.1.10), no gene assigned.
- Isopentenyldiphosphate + Farnesyldiphosphate → Geranylgeranyl diphosphate + PPi + H+ in the cytosol. trans,trans-Farnesyl-diphosphate:isopentenyl-diphosphate farnesyltranstransferase (EC 2.5.1.29), encoded by K8P02_RS01425 [WP_025866510.1].
- 4 Isopentenyldiphosphate + Farnesyldiphosphate → 4 PPi + 4 H+ + all-trans-Heptaprenyl diphosphate in the cytosol. (2E,6E)-farnesyl-diphosphate:isopentenyl-diphosphate farnesyltranstransferase (adding 4 isopentenyl units) (EC 2.5.1.30), no gene assigned.
- NADPH + H+ + 1-Hydroxy-2-methyl-2-butenyl 4-diphosphate → H2O + NADP + Isopentenyldiphosphate in the cytosol. isopentenyl-diphosphate:NAD(P)+ oxidoreductase (EC 1.17.1.2), encoded by WP_234130764.1.
- 7 Isopentenyldiphosphate + trans,trans,cis-Geranylgeranyl diphosphate → 7 PPi + 7 H+ + Bactoprenyl diphosphate in the cytosol. (2E,6E)-farnesyl-diphosphate:isopentenyl-diphosphate cistransferase (adding 8 isopentenyl units) (EC 2.5.1.31), no gene assigned.

Genes: K8P02_RS01425, WP_234130749.1, WP_195660218.1, WP_002562273.1, WP_195660702.1, WP_234130764.1, K8P02_RS14095